5,6-dimethylbenzimidazole biosynthesis I (aerobic) in an organism or community that the file does not name
Subsystem of bsubtilis (hollowjellyfish0405/GEM-Analysis-gapseq-AlphaGEM-Zebrafish), a genome-scale metabolic model of an organism or community that the file does not name. It holds 3 reactions and 3 genes.

- Riboflavin + ATP → H+ + ADP + FMN in the cytosol. ATP:riboflavin 5'-phosphotransferase (EC 2.7.1.26), encoded by sp_P94465_P94465.
- 2 H+ + NADH + FMN → NAD + FMNH2 in the cytosol. FMNH2:NAD+ oxidoreductase (EC 1.5.1.39), encoded by sp_P94424_P94424.
- 2 H+ + NADPH + FMN → NADP + FMNH2 in the cytosol. FMNH2:NADP+ oxidoreductase (EC 1.5.1.38), encoded by sp_P39605_P39605 or sp_P94424_P94424.

Genes: sp_P94465_P94465, sp_P94424_P94424, sp_P39605_P39605